blankName (QuantitativeBiology/ai-hackathon-humangem): Phenylalanine metabolism
Organism: Homo sapiens
6 reactions and 3 genes.

1. Phenylalanine Transaminase, Mitochondrial, EC 2.6.1.58
   AKG + phenylalanine ⇌ glutamate + phenylpyruvate  (mitochondria)
   Genes: GOT2 or TAT
   MetaNetX MNXR102631

2. Formation of Phenyl-Lactate, EC 1.1.1.28
   NAD+ + Phenyllactate ⇌ H+ + NADH + phenylpyruvate  (cytosol)

3. Hydroxylation of 3- (3-Hydroxyphenyl)Propionate, EC 3.1.1.4
   H+ + NADPH + O2 + 3-(3-Hydroxy-Phenyl)Propionate → H2O + NADP+ + 3-(3-Hydroxy-Phenyl)Propionate Hydroxy Derivative  (cytosol)
   Evidence: PMID 11375750

4. Glucuronidation of 3- (3-Hydroxyphenyl)Propionate Hydroxy Derivative
   UDP-glucuronate + 3-(3-Hydroxy-Phenyl)Propionate Hydroxy Derivative → H+ + UDP + 3-(3-Hydroxy-Phenyl)Propionate Hydroxy Derivative Glucuronide  (cytosol)
   Evidence: PMID 11375750

5. Phenylacetate Coenzyme A Ligase, Mitochondrial
   ATP + CoA + phenylacetate → AMP + PPi + phenylacetyl-CoA  (mitochondria)

6. Glycine-N-Acetyltransferase
   glycine + phenylacetyl-CoA ⇌ CoA + H+ + phenylacetylglycine  (mitochondria)
   Genes: GLYAT
   Evidence: PMID 18854818, 21591676
   Rhea 27853, 27850; MetaNetX MNXR102612

Genes: GOT2, TAT, GLYAT